Heme biosynthesis in Helicobacter pylori
Subsystem of all_models_refined (auz107/DS_Lab), a genome-scale metabolic model of Helicobacter pylori. It holds 11 reactions and 12 genes.

1. uroporphyrinogen decarboxylase (uroporphyrinogen I) (UPPDC2), EC 4.1.1.37
   4 H+ + Uroporphyrinogen I => 4 CO2 + Coproporphyrinogen I  (cytosol)
   Genes: HP0604

2. coproporphyrinogen oxidase (O2 required) (CPPPGO), EC 1.3.3.3
   Coproporphyrinogen III + 2 H+ + O2 => 2 CO2 + 2 H2O + Protoporphyrinogen IX  (cytosol)
   Genes: HP0665 and HP1226

3. protoporphyrinogen oxidase (aerobic) (PPPGO), EC 1.3.3.4
   1.5 O2 + Protoporphyrinogen IX => 3 H2O + Protoporphyrin  (cytosol)
   Genes: HP0381

4. Ferrochelatase (FCLT), EC 4.99.1.1
   Fe2+ + Protoporphyrin => 2 H+ + Protoheme  (cytosol)
   Genes: HP0376

5. glutamate-1-semialdehyde aminotransferase (G1SATi)
   L-Glutamate 1-semialdehyde => 5-Amino-4-oxopentanoate  (cytosol)
   Genes: HP0306

6. porphobilinogen synthase (PPBNGS), EC 4.2.1.24
   2 5-Amino-4-oxopentanoate => 2 H2O + H+ + Porphobilinogen  (cytosol)
   Genes: HP0163

7. hydroxymethylbilane synthase (HMBS), EC 2.5.1.61, 4.3.1.8
   H2O + 4 Porphobilinogen => Hydroxymethylbilane + 4 Ammonium  (cytosol)
   Genes: HP0237

8. uroporphyrinogen-III synthase (UPP3S), EC 4.2.1.75
   Hydroxymethylbilane => H2O + Uroporphyrinogen III  (cytosol)
   Genes: HP1224

9. uroporphyrinogen decarboxylase (uroporphyrinogen III) (UPPDC1), EC 4.1.1.37
   4 H+ + Uroporphyrinogen III => 4 CO2 + Coproporphyrinogen III  (cytosol)
   Genes: HP0604

10. glutamyl-tRNA reductase (GLUTRR), EC 1.2.1.70
   L-Glutamyl-tRNA(Glu) + H+ + Nicotinamide adenine dinucleotide phosphate - reduced => L-Glutamate 1-semialdehyde + Nicotinamide adenine dinucleotide phosphate + tRNA (Glu)  (cytosol)
   Genes: HP0239

11. Glutamyl-tRNA synthetase (GLUTRS), EC 6.1.1, 6.1.1.17, 6.1.1.24
   ATP + L-Glutamate + tRNA (Glu) => AMP + L-Glutamyl-tRNA(Glu) + Diphosphate  (cytosol)
   Genes: HP0643 and HP0476

Genes: HP0665, HP1226, HP0376, HP0306, HP0239, HP0643, HP0476, HP0237, HP0163, HP0381, HP1224, HP0604